Glyoxylate and dicarboxylate metabolism in an organism or community that the file does not name
Subsystem of Desulfitobacterium_0 (cgj-tang/MAMBO_MCMC_run), a genome-scale metabolic model of an organism or community that the file does not name. It holds 18 reactions and 53 genes.
The model file names no subsystems; reactions are grouped by the subsystem or pathway that their identifiers have in BiGG, VMH, KEGG or MetaCyc, so a group may be only a fragment of its pathway.

- (R)-3-Hydroxybutanoyl-CoA <-> H2O + Crotonyl-CoA in the cytosol_0. (3R)-3-Hydroxybutanoyl-CoA hydro-lyase (EC 4.2.1.55), encoded by (fig|138119__SBML_DOT)SBML_DOT__peg.1898) or (fig|138119__SBML_DOT)SBML_DOT__peg.3762).
- NAD + Glycerate <-> NADH + H+ + Tartronate semialdehyde in the cytosol_0. Glycerate NAD oxidoreductase (EC 1.1.1.60), encoded by ((fig|138119__SBML_DOT)SBML_DOT__peg.4656) or (fig|138119__SBML_DOT)SBML_DOT__peg.4523) or (fig|138119__SBML_DOT)SBML_DOT__peg.3856)) or ((fig|138119__SBML_DOT)SBML_DOT__peg.4656) or (fig|138119__SBML_DOT)SBML_DOT__peg.4523) or (fig|138119__SBML_DOT)SBML_DOT__peg.3856)).
- Hydroxypyruvate <-> Tartronate semialdehyde in the cytosol_0. hydroxypyruvate aldose ketose isomerase (EC 5.3.1.22), encoded by fig|138119__SBML_DOT)SBML_DOT__peg.4651.
- NADP + Glycerate <-> NADPH + H+ + Tartronate semialdehyde in the cytosol_0. Glycerate NADP oxidoreductase (EC 1.1.1.60), encoded by ((fig|138119__SBML_DOT)SBML_DOT__peg.4523) or (fig|138119__SBML_DOT)SBML_DOT__peg.3856) or (fig|138119__SBML_DOT)SBML_DOT__peg.4656)) or ((fig|138119__SBML_DOT)SBML_DOT__peg.4523) or (fig|138119__SBML_DOT)SBML_DOT__peg.3856) or (fig|138119__SBML_DOT)SBML_DOT__peg.4656)).
- Tartrate -> H2O + Oxaloacetate in the cytosol_0. R tartrate hydro lyase oxaloacetate forming (EC 4.2.1.32), encoded by (fig|138119__SBML_DOT)SBML_DOT__peg.3605) or (fig|138119__SBML_DOT)SBML_DOT__peg.3606).
- L-erythro-3-Methylmalyl-CoA <-> H2O + Mesaconyl-CoA in the cytosol_0. rxn03440 (EC 4.2.1.148), encoded by (fig|138119__SBML_DOT)SBML_DOT__peg.4811) or (fig|138119__SBML_DOT)SBML_DOT__peg.2796).
- NADP + Glycolate <-> NADPH + Glyoxalate + H+ in the cytosol_0. Glycolate:NADP+ oxidoreductase (EC 1.1.1.26, 1.1.1.79), encoded by ((fig|138119__SBML_DOT)SBML_DOT__peg.4492) or (fig|138119__SBML_DOT)SBML_DOT__peg.1857) or (fig|138119__SBML_DOT)SBML_DOT__peg.3844)) and ((fig|138119__SBML_DOT)SBML_DOT__peg.4492) or (fig|138119__SBML_DOT)SBML_DOT__peg.3844) or (fig|138119__SBML_DOT)SBML_DOT__peg.1857)).
- NAD + Glycolate <-> NADH + Glyoxalate + H+ in the cytosol_0. Glycolate:NAD+ oxidoreductase (EC 1.1.1.26, 1.1.1.29, 1.1.99.14), encoded by (((fig|138119__SBML_DOT)SBML_DOT__peg.4492) or (fig|138119__SBML_DOT)SBML_DOT__peg.1857) or (fig|138119__SBML_DOT)SBML_DOT__peg.3844)) and ((fig|138119__SBML_DOT)SBML_DOT__peg.1857) or (fig|138119__SBML_DOT)SBML_DOT__peg.3844) or (fig|138119__SBML_DOT)SBML_DOT__peg.4492))) or ((fig|138119__SBML_DOT)SBML_DOT__peg.3844) or (fig|138119__SBML_DOT)SBML_DOT__peg.1857) or (fig|138119__SBML_DOT)SBML_DOT__peg.4492)).
- 2 Glyoxalate + H+ -> CO2 + Tartronate semialdehyde in the cytosol_0. glyoxylate carboxy lyase dimerizing tartronate semialdehyde forming (EC 4.1.1.47), encoded by fig|138119__SBML_DOT)SBML_DOT__peg.4650.
- CO2 + 2-Hydroxy-3-oxoadipate <-> 2-Oxoglutarate + Glyoxalate + H+ in the cytosol_0. 2 oxoglutarate glyoxylate succinaldehydetransferase decarboxylating (EC 2.2.1.5), encoded by fig|138119__SBML_DOT)SBML_DOT__peg.579.
- 2 L-Glutamate + 2 Oxidizedferredoxin <-> 2-Oxoglutarate + L-Glutamine + 2 H+ + 2 Reducedferredoxin in the cytosol_0. L-Glutamate:ferredoxin oxidoreductase (transaminating) (EC 1.4.7.1), encoded by (fig|138119__SBML_DOT)SBML_DOT__peg.4518) or (fig|138119__SBML_DOT)SBML_DOT__peg.3567).
- 2 H2O2 -> 2 H2O + O2 in the cytosol_0. hydrogen-peroxide:hydrogen-peroxide oxidoreductase (EC 1.11.1.21, 1.11.1.6), encoded by ((fig|138119__SBML_DOT)SBML_DOT__peg.4149) or (fig|138119__SBML_DOT)SBML_DOT__peg.1131) or (fig|138119__SBML_DOT)SBML_DOT__peg.4797)) or ((fig|138119__SBML_DOT)SBML_DOT__peg.4149) or (fig|138119__SBML_DOT)SBML_DOT__peg.4797) or (fig|138119__SBML_DOT)SBML_DOT__peg.1131)).
- ATP + CoA + Oxalate <-> PPi + AMP + Oxalyl-CoA in the cytosol_0. Oxalate:CoA ligase (AMP-forming) (EC 6.2.1.8), encoded by fig|138119__SBML_DOT)SBML_DOT__peg.4537.
- NAD + Glycine + Tetrahydrofolate <-> NADH + CO2 + NH3 + 5-10-Methylenetetrahydrofolate in the cytosol_0. glycine synthase (EC 1.4.4.2, 1.8.1.4, 2.1.2.10), encoded by fig|138119__SBML_DOT)SBML_DOT__peg.4392.
- O2 + Glycolate -> H2O2 + Glyoxalate in the cytosol_0. Glycolate oxygen 2 oxidoreductase (EC 1.1.3.15), encoded by (fig|138119__SBML_DOT)SBML_DOT__peg.3743) and (fig|138119__SBML_DOT)SBML_DOT__peg.3592).
- H2O + N-Formyl-L-methionylaminoacyl-tRNA <-> Formate + H+ + L-Methionylaminoacyl-tRNA in the cytosol_0. N-Formyl-L-methionylaminoacyl-tRNA amidohydrolase (EC 3.5.1.27), encoded by fig|138119__SBML_DOT)SBML_DOT__peg.364.
- NAD + Formate -> NADH + CO2 in the cytosol_0. Formate:NAD+ oxidoreductase (EC 1.17.1.9, 1.2.1.2), encoded by (fig|138119__SBML_DOT)SBML_DOT__peg.3472) or (fig|138119__SBML_DOT)SBML_DOT__peg.3470) or ((fig|138119__SBML_DOT)SBML_DOT__peg.3603) or (fig|138119__SBML_DOT)SBML_DOT__peg.3471) or (fig|138119__SBML_DOT)SBML_DOT__peg.5267)) or ((fig|138119__SBML_DOT)SBML_DOT__peg.4161) or (fig|138119__SBML_DOT)SBML_DOT__peg.992) or (fig|138119__SBML_DOT)SBML_DOT__peg.4165) or (fig|138119__SBML_DOT)SBML_DOT__peg.589) or (fig|138119__SBML_DOT)SBML_DOT__peg.664) or (fig|138119__SBML_DOT)SBML_DOT__peg.3430) or (fig|138119__SBML_DOT)SBML_DOT__peg.3426) or (fig|138119__SBML_DOT)SBML_DOT__peg.1428) or (fig|138119__SBML_DOT)SBML_DOT__peg.1414) or (fig|138119__SBML_DOT)SBML_DOT__peg.4485) or (fig|138119__SBML_DOT)SBML_DOT__peg.1553) or (fig|138119__SBML_DOT)SBML_DOT__peg.5599) or (fig|138119__SBML_DOT)SBML_DOT__peg.3938) or (fig|138119__SBML_DOT)SBML_DOT__peg.3921) or (fig|138119__SBML_DOT)SBML_DOT__peg.5144) or (fig|138119__SBML_DOT)SBML_DOT__peg.5276) or (fig|138119__SBML_DOT)SBML_DOT__peg.2219) or (fig|138119__SBML_DOT)SBML_DOT__peg.1425) or (fig|138119__SBML_DOT)SBML_DOT__peg.3928) or (fig|138119__SBML_DOT)SBML_DOT__peg.3932)) or (fig|138119__SBML_DOT)SBML_DOT__peg.4793).
- H+ + Hydroxypyruvate <-> CO2 + Glycolaldehyde in the cytosol_0. hydroxypyruvate carboxy lyase glycolaldehyde forming (EC 4.1.1.40), encoded by fig|138119__SBML_DOT)SBML_DOT__peg.1893.

Genes: fig|138119__SBML_DOT, SBML_DOT__peg.1898, SBML_DOT__peg.3762, SBML_DOT__peg.4656, SBML_DOT__peg.4523, SBML_DOT__peg.3856, SBML_DOT__peg.3605, SBML_DOT__peg.3606, SBML_DOT__peg.4811, SBML_DOT__peg.2796, SBML_DOT__peg.4492, SBML_DOT__peg.1857, SBML_DOT__peg.3844, SBML_DOT__peg.4651, SBML_DOT__peg.4149, SBML_DOT__peg.1131, SBML_DOT__peg.4797, SBML_DOT__peg.4537, SBML_DOT__peg.4392, SBML_DOT__peg.4650, SBML_DOT__peg.3743, SBML_DOT__peg.3592, SBML_DOT__peg.4518, SBML_DOT__peg.3567, SBML_DOT__peg.3472, SBML_DOT__peg.3470, SBML_DOT__peg.3603, SBML_DOT__peg.3471, SBML_DOT__peg.5267, SBML_DOT__peg.4161, SBML_DOT__peg.992, SBML_DOT__peg.4165, SBML_DOT__peg.589, SBML_DOT__peg.664, SBML_DOT__peg.3430, SBML_DOT__peg.3426, SBML_DOT__peg.1428, SBML_DOT__peg.1414, SBML_DOT__peg.4485, SBML_DOT__peg.1553, SBML_DOT__peg.5599, SBML_DOT__peg.3938, SBML_DOT__peg.3921, SBML_DOT__peg.5144, SBML_DOT__peg.5276, SBML_DOT__peg.2219, SBML_DOT__peg.1425, SBML_DOT__peg.3928, SBML_DOT__peg.3932, SBML_DOT__peg.4793, SBML_DOT__peg.579, SBML_DOT__peg.364, SBML_DOT__peg.1893